1009464.3 (emmamglass/bacterialvaginosis_interactions): Pyruvate metabolism
Organism: Gardnerella vaginalis HMP9231
4 reactions and 4 genes.
The model file names no subsystems; reactions are grouped by the subsystem or pathway that their identifiers have in BiGG, VMH, KEGG or MetaCyc, so a group may be only a fragment of its pathway.
Identifiers like gvh:HMPREF9231_0596 are KEGG genes, often of other species, which seem to stand in for this genome's matching genes.

reaction | equation | compartment | EC | gene rule | PMID
rxn01667_c: NTP:pyruvate O2-phosphotransferase | NTP + Pyruvate ⇌ NDP + Phosphoenolpyruvate + H+ | cytosol | 2.7.1.40 | gvh:HMPREF9231_0596 | -
rxn32421_c: Phosphoenolpyruvate Carboxylase | H2O + CO2 + Phosphoenolpyruvate ⇌ Oxaloacetate + Phosphate + H+ | cytosol | 4.1.1.31 | gvh:HMPREF9231_0029 | -
rxn33079_c: Glyoxalase Ii | (R)-S-Lactoylglutathione + H2O ⇌ GSH + D-Lactate + H+ | cytosol | 3.1.2.6 | hde:HDEF_2129 | -
rxn34258_c: Pyruvate Formate Lyase | CoA + Pyruvate ⇌ Acetyl-CoA + Formate | cytosol | 2.3.1.54 | gvg:HMPREF0421_20633 | -